Pathway: Nucleotide metabolism - Pseudoalteromonas arctica
KEGG pathway part01232
Organism: Pseudoalteromonas arctica (Prokaryotes > Bacteria > other Gammaproteobacteria > Pseudoalteromonas)
The steps and any description are KEGG's general ones. This genome's genes are matched to them by orthology.
Class: Pathway map

## Deoxyribonucleotide biosynthesis, ADP/GDP/CDP/UDP => dATP/dGTP/dCTP/dUTP (module M00053, complete in this genome)
1) ADP => dADP. dADP + Thioredoxin disulfide + H2O <=> Thioredoxin + ADP (R02017, EC 1.17.4.1). Catalysed by ribonucleoside-diphosphate reductase alpha chain: nrdA (PARC_a2141); ribonucleoside-diphosphate reductase beta chain: nrdB (PARC_a2142).
2) dADP <=> dATP. ATP + dADP <=> ADP + dATP (R01137, EC 2.7.4.6). Catalysed by nucleoside-diphosphate kinase: ndk (PARC_b0177).
3) New starting compound: GDP => dGDP. dGDP + Thioredoxin disulfide + H2O <=> GDP + Thioredoxin (R02019, EC 1.17.4.1). Catalysed by ribonucleoside-diphosphate reductase alpha chain: nrdA; ribonucleoside-diphosphate reductase beta chain: nrdB.
4) dGDP <=> dGTP. ATP + dGDP <=> ADP + dGTP (R01857, EC 2.7.4.6). Catalysed by nucleoside-diphosphate kinase: ndk.
5) New starting compound: CDP => dCDP. dCDP + Thioredoxin disulfide + H2O <=> Thioredoxin + CDP (R02024, EC 1.17.4.1). Catalysed by ribonucleoside-diphosphate reductase alpha chain: nrdA; ribonucleoside-diphosphate reductase beta chain: nrdB.
6) dCDP <=> dCTP. ATP + dCDP <=> ADP + dCTP (R02326, EC 2.7.4.6). Catalysed by nucleoside-diphosphate kinase: ndk.
7) New starting compound: UDP <=> dUDP. dUDP + Thioredoxin disulfide + H2O <=> Thioredoxin + UDP (R02018, EC 1.17.4.1). Catalysed by ribonucleoside-diphosphate reductase alpha chain: nrdA; ribonucleoside-diphosphate reductase beta chain: nrdB.
8) dUDP <=> dUTP. ATP + dUDP <=> ADP + dUTP (R02331, EC 2.7.4.6). Catalysed by nucleoside-diphosphate kinase: ndk.

## Guanine ribonucleotide biosynthesis, IMP => GDP,GTP (module M00050, complete in this genome)
1) IMP => Xanthosine 5'-phosphate. IMP + NAD+ + H2O <=> Xanthosine 5'-phosphate + NADH + H+ (R01130, EC 1.1.1.205). Catalysed by IMP dehydrogenase: guaB (PARC_a0919).
2) Xanthosine 5'-phosphate => GMP. ATP + Xanthosine 5'-phosphate + Ammonia <=> AMP + Diphosphate + GMP (R01230, EC 6.3.5.2). Catalysed by GMP synthase (glutamine-hydrolysing): guaA (PARC_a0920). Alternatively: ATP + Xanthosine 5'-phosphate + L-Glutamine + H2O <=> AMP + Diphosphate + GMP + L-Glutamate (R01231, EC 6.3.5.2). Catalysed by GMP synthase (glutamine-hydrolysing): guaA.
3) GMP <=> GDP. ATP + GMP <=> ADP + GDP (R00332, EC 2.7.4.8). Catalysed by guanylate kinase: gmk (PARC_a0227).
4) GDP <=> GTP. ATP + GDP <=> ADP + GTP (R00330, EC 2.7.4.6). Catalysed by nucleoside-diphosphate kinase: ndk.

## Pyrimidine ribonucleotide biosynthesis, UMP => UDP/UTP,CDP/CTP (module M00052, complete in this genome)
1) UMP <=> UDP. ATP + UMP <=> ADP + UDP (R00158, EC 2.7.4.22). Catalysed by uridylate kinase: pyrH (PARC_a1244).
2) UDP <=> UTP. ATP + UDP <=> ADP + UTP (R00156, EC 2.7.4.6). Catalysed by nucleoside-diphosphate kinase: ndk.
3) UTP => CTP. ATP + UTP + Ammonia <=> ADP + Orthophosphate + CTP (R00571, EC 6.3.4.2). Catalysed by CTP synthase: pyrG (PARC_a1009). Alternatively: ATP + UTP + L-Glutamine + H2O <=> ADP + Orthophosphate + CTP + L-Glutamate (R00573, EC 6.3.4.2). Catalysed by CTP synthase: pyrG.
4) CTP <=> CDP. ATP + CDP <=> ADP + CTP (R00570, EC 2.7.4.6). Catalysed by nucleoside-diphosphate kinase: ndk.

## Adenine ribonucleotide degradation, AMP => Urate (module M00958, complete in this genome)
1) AMP => IMP. Reaction R00181. No gene is listed for this step.
2) IMP => Inosine. IMP + H2O <=> Inosine + Orthophosphate (R01126, EC 3.1.3.5, 3.1.3.-). Catalysed by 5'/3'-nucleotidase: surE (PARC_a3052); 5'-nucleotidase / UDP-sugar diphosphatase: PARC_a2891, ushA (PARC_b0517); GMP/IMP 5'-nucleotidase: PARC_a3690.
3) From the substrate of step 1: AMP => Adenosine. AMP + H2O <=> Adenosine + Orthophosphate (R00183, EC 3.1.3.5). Catalysed by 5'/3'-nucleotidase: surE; 5'-nucleotidase / UDP-sugar diphosphatase: PARC_a2891, ushA.
4) Adenosine => Inosine. Adenosine + H2O <=> Inosine + Ammonia (R01560, EC 3.5.4.4). Catalysed by adenosine deaminase: add (PARC_a3826); purine-nucleoside/S-methyl-5'-thioadenosine phosphorylase / adenosine deaminase: yfiH (PARC_a2838).
5) Inosine <=> Hypoxanthine. Inosine + Orthophosphate <=> Hypoxanthine + alpha-D-Ribose 1-phosphate (R01863, EC 2.4.2.1). Catalysed by purine-nucleoside phosphorylase: deoD (PARC_b0093); purine-nucleoside/S-methyl-5'-thioadenosine phosphorylase / adenosine deaminase: yfiH; purine/pyrimidine-nucleoside phosphorylase: PARC_a3077.
6) Hypoxanthine => Xanthine. Hypoxanthine + NAD+ + H2O <=> Xanthine + NADH + H+ (R01768, EC 1.17.1.4). Catalysed by xanthine dehydrogenase small subunit: xdhA (PARC_b0255); xanthine dehydrogenase large subunit: xdhB (PARC_b0253).
7) Xanthine => Urate. Xanthine + NAD+ + H2O <=> Urate + NADH + H+ (R02103, EC 1.17.1.4). Catalysed by xanthine dehydrogenase small subunit: xdhA; xanthine dehydrogenase large subunit: xdhB.

## Adenine ribonucleotide biosynthesis, IMP => ADP,ATP (module M00049, complete in this genome)
1) IMP => N6-(1,2-Dicarboxyethyl)-AMP. GTP + IMP + L-Aspartate <=> GDP + Orthophosphate + N6-(1,2-Dicarboxyethyl)-AMP (R01135, EC 6.3.4.4). Catalysed by adenylosuccinate synthase: purA (PARC_a3635).
2) N6-(1,2-Dicarboxyethyl)-AMP => AMP. N6-(1,2-Dicarboxyethyl)-AMP <=> Fumarate + AMP (R01083, EC 4.3.2.2). Catalysed by adenylosuccinate lyase: purB (PARC_a1818).
3) AMP <=> ADP. ATP + AMP <=> 2 ADP (R00127, EC 2.7.4.3). Catalysed by adenylate kinase: adk (PARC_a1454).
4) ADP <=> ATP. ATP + NDP <=> ADP + Nucleoside triphosphate (R00331, EC 2.7.4.6). Catalysed by nucleoside-diphosphate kinase: ndk.

## Guanine ribonucleotide degradation, GMP => Urate (module M00959, complete in this genome)
1) GMP => Guanosine. GMP + H2O <=> Guanosine + Orthophosphate (R01227, EC 3.1.3.5, 3.1.3.-). Catalysed by 5'/3'-nucleotidase: surE; 5'-nucleotidase / UDP-sugar diphosphatase: PARC_a2891, ushA; GMP/IMP 5'-nucleotidase: PARC_a3690.
2) Guanosine <=> Guanine. Guanosine + Orthophosphate <=> Guanine + alpha-D-Ribose 1-phosphate (R02147, EC 2.4.2.1). Catalysed by purine-nucleoside phosphorylase: deoD; purine-nucleoside/S-methyl-5'-thioadenosine phosphorylase / adenosine deaminase: yfiH; purine/pyrimidine-nucleoside phosphorylase: PARC_a3077.
3) Guanine => Xanthine. Guanine + H2O <=> Xanthine + Ammonia (R01676, EC 3.5.4.3). Catalysed by guanine deaminase: guaD (PARC_b0248).
4) Xanthine => Urate. Reaction R02103 (xdhA, xdhB), as in step 7 of module M00958.

## Pyrimidine deoxyribonucleotide biosynthesis, UDP => dTTP (module M00938, partly present)
1) UDP <=> dUDP. Reaction R02018 (nrdA, nrdB), as in step 7 of module M00053.
2) dUDP <=> dUTP. Reaction R02331 (ndk), as in step 8 of module M00053.
3) dUTP => dUMP. Reaction R02100. No gene is listed for this step.
4) dUMP => dTMP. dUMP + 5,10-Methylenetetrahydrofolate <=> Dihydrofolate + dTMP (R02101, EC 2.1.1.45). Catalysed by thymidylate synthase: thyA (PARC_a1018).
5) dTMP => dTDP. ATP + dTMP <=> ADP + dTDP (R02094, EC 2.7.4.9). Catalysed by dTMP kinase: tmk (PARC_a2424).
6) dTDP <=> dTTP. ATP + dTDP <=> ADP + dTTP (R02093, EC 2.7.4.6). Catalysed by nucleoside-diphosphate kinase: ndk.

## Further reactions
  AMP => Adenine. AMP + H2O <=> Adenine + D-Ribose 5-phosphate (R00182, EC 3.2.2.4). Catalysed by pyrimidine/purine-5'-nucleotide nucleosidase: PARC_b0721.
  Adenine <=> AMP. AMP + Diphosphate <=> Adenine + 5-Phospho-alpha-D-ribose 1-diphosphate (R00190, EC 2.4.2.7). Catalysed by adenine phosphoribosyltransferase: apt (PARC_a1447).
  dGTP => Deoxyguanosine. dGTP + H2O <=> Deoxyguanosine + Triphosphate (R01856, EC 3.1.5.1). Catalysed by dGTPase: dgt (PARC_a1643), dgt (PARC_b0065).
  dGMP => Deoxyguanosine. dGMP + H2O <=> Deoxyguanosine + Orthophosphate (R01968, EC 3.1.3.5). Catalysed by 5'/3'-nucleotidase: surE; 5'-nucleotidase / UDP-sugar diphosphatase: PARC_a2891, ushA.
  Deoxyguanosine <=> Guanine. Deoxyguanosine + Orthophosphate <=> Guanine + 2-Deoxy-D-ribose 1-phosphate (R01969, EC 2.4.2.1). Catalysed by purine-nucleoside phosphorylase: deoD.
  dGMP <=> dGDP. ATP + dGMP <=> ADP + dGDP (R02090, EC 2.7.4.8). Catalysed by guanylate kinase: gmk.
  CMP => Cytosine. CMP + H2O <=> Cytosine + D-Ribose 5-phosphate (R00510, EC 3.2.2.10). Catalysed by pyrimidine/purine-5'-nucleotide nucleosidase: PARC_b0721.
  Uracil => UMP. UMP + Diphosphate <=> Uracil + 5-Phospho-alpha-D-ribose 1-diphosphate (R00966, EC 2.4.2.9). Catalysed by uracil phosphoribosyltransferase: upp (PARC_b0575).
  UMP => Uridine. UMP + H2O <=> Uridine + Orthophosphate (R00963, EC 3.1.3.5, 3.1.3.-). Catalysed by 5'/3'-nucleotidase: surE; pyrimidine 5'-nucleotidase: PARC_a0744; 5'-nucleotidase / UDP-sugar diphosphatase: PARC_a2891, ushA.
  Uridine => UMP. ATP + Uridine <=> ADP + UMP (R00964, EC 2.7.1.48). Catalysed by uridine kinase: udk (PARC_b0090).
  UMP => Uracil. UMP + H2O <=> Uracil + D-Ribose 5-phosphate (R12955, EC 3.2.2.10). Catalysed by pyrimidine/purine-5'-nucleotide nucleosidase: PARC_b0721.
  Uridine => UMP. GTP + Uridine <=> GDP + UMP (R00968, EC 2.7.1.48). Catalysed by uridine kinase: udk.
  Uridine <=> Uracil. Uridine + Orthophosphate <=> Uracil + alpha-D-Ribose 1-phosphate (R01876, EC 2.4.2.2, 2.4.2.3). Catalysed by uridine phosphorylase: udp (PARC_b0484); purine/pyrimidine-nucleoside phosphorylase: PARC_a3077.
  CMP => Cytidine. CMP + H2O <=> Cytidine + Orthophosphate (R00511, EC 3.1.3.5, 3.1.3.-). Catalysed by 5'/3'-nucleotidase: surE; pyrimidine 5'-nucleotidase: PARC_a0744; 5'-nucleotidase / UDP-sugar diphosphatase: PARC_a2891, ushA.
  Cytidine => CMP. ATP + Cytidine <=> ADP + CMP (R00513, EC 2.7.1.48). Catalysed by uridine kinase: udk.
  CMP <=> CDP. ATP + CMP <=> ADP + CDP (R00512, EC 2.7.4.25). Catalysed by CMP/dCMP kinase: cmk (PARC_a2135).
  Cytidine => CMP. GTP + Cytidine <=> GDP + CMP (R00517, EC 2.7.1.48). Catalysed by uridine kinase: udk.
  Cytidine => Uridine. Cytidine + H2O <=> Uridine + Ammonia (R01878, EC 3.5.4.5). Catalysed by cytidine deaminase: cdd (PARC_b0483).
  Cytidine <=> Cytosine. Cytidine + Orthophosphate <=> Cytosine + alpha-D-Ribose 1-phosphate (R02296, EC 2.4.2.2). Catalysed by purine/pyrimidine-nucleoside phosphorylase: PARC_a3077.
  dUMP => dUDP. ATP + dUMP <=> ADP + dUDP (R02098, EC 2.7.4.9). Catalysed by dTMP kinase: tmk.
  dUMP => Deoxyuridine. dUMP + H2O <=> Deoxyuridine + Orthophosphate (R02102, EC 3.1.3.5, 3.1.3.-). Catalysed by 5'/3'-nucleotidase: surE; pyrimidine 5'-nucleotidase: PARC_a0744; 5'-nucleotidase / UDP-sugar diphosphatase: PARC_a2891, ushA.
  Deoxyuridine => dUMP. ATP + Deoxyuridine <=> ADP + dUMP (R02099, EC 2.7.1.21). Catalysed by thymidine kinase: tdk (PARC_b0452).
  dCMP => Deoxycytidine. dCMP + H2O <=> Deoxycytidine + Orthophosphate (R01664, EC 3.1.3.5, 3.1.3.-). Catalysed by 5'/3'-nucleotidase: surE; pyrimidine 5'-nucleotidase: PARC_a0744; 5'-nucleotidase / UDP-sugar diphosphatase: PARC_a2891, ushA.
  dCMP <=> dCDP. ATP + dCMP <=> ADP + dCDP (R01665, EC 2.7.4.25). Catalysed by CMP/dCMP kinase: cmk.
  Deoxycytidine => Deoxyuridine. Deoxycytidine + H2O <=> Deoxyuridine + Ammonia (R02485, EC 3.5.4.5). Catalysed by cytidine deaminase: cdd.
  dCTP => dUTP. dCTP + H2O <=> dUTP + Ammonia (R02325, EC 3.5.4.13). Catalysed by dCTP deaminase: dcd (PARC_a2341).
  dTMP => Thymidine. dTMP + H2O <=> Thymidine + Orthophosphate (R01569, EC 3.1.3.5, 3.1.3.-). Catalysed by 5'/3'-nucleotidase: surE; pyrimidine 5'-nucleotidase: PARC_a0744; 5'-nucleotidase / UDP-sugar diphosphatase: PARC_a2891, ushA.
  Thymidine => dTMP. ATP + Thymidine <=> ADP + dTMP (R01567, EC 2.7.1.21). Catalysed by thymidine kinase: tdk.
  dTMP => Thymine. dTMP + H2O <=> Thymine + 2-Deoxy-D-ribose 1-phosphate (R12956, EC 3.2.2.10). Catalysed by pyrimidine/purine-5'-nucleotide nucleosidase: PARC_b0721.
  Thymidine <=> Thymine. Thymidine + Orthophosphate <=> Thymine + 2-Deoxy-D-ribose 1-phosphate (R01570, EC 2.4.2.2). Catalysed by purine/pyrimidine-nucleoside phosphorylase: PARC_a3077.
  dTTP => dTMP. dTTP + H2O <=> dTMP + Diphosphate (R11323, EC 3.6.1.9, 3.6.1.-). Catalysed by nucleoside triphosphate diphosphatase: mazG (PARC_a1007); nucleoside triphosphate pyrophosphatase: maf (PARC_a0469).
  Inosine <=> IMP. ATP + Inosine <=> ADP + IMP (R01131, EC 2.7.1.73). Catalysed by inosine kinase: gsk (PARC_a3134).
  Adenosine <=> Adenine. Adenosine + Orthophosphate <=> Adenine + alpha-D-Ribose 1-phosphate (R01561, EC 2.4.2.1). Catalysed by purine-nucleoside phosphorylase: deoD; purine-nucleoside/S-methyl-5'-thioadenosine phosphorylase / adenosine deaminase: yfiH; purine/pyrimidine-nucleoside phosphorylase: PARC_a3077.
  Xanthosine 5'-phosphate => Xanthosine. Xanthosine 5'-phosphate + H2O <=> Xanthosine + Orthophosphate (R02719, EC 3.1.3.5). Catalysed by 5'/3'-nucleotidase: surE; 5'-nucleotidase / UDP-sugar diphosphatase: PARC_a2891, ushA.
  Xanthosine <=> Xanthine. Xanthosine + Orthophosphate <=> Xanthine + alpha-D-Ribose 1-phosphate (R02297, EC 2.4.2.1). Catalysed by purine-nucleoside phosphorylase: deoD; purine/pyrimidine-nucleoside phosphorylase: PARC_a3077.
  ATP => AMP. ATP + H2O <=> AMP + Diphosphate (R00087, EC 3.6.1.9). Catalysed by nucleoside triphosphate diphosphatase: mazG.
  GTP => GMP. GTP + H2O <=> GMP + Diphosphate (R00426, EC 3.6.1.9). Catalysed by nucleoside triphosphate diphosphatase: mazG.
  UTP => UMP. UTP + H2O <=> UMP + Diphosphate (R00662, EC 3.6.1.9, 3.6.1.-). Catalysed by nucleoside triphosphate diphosphatase: mazG; nucleoside triphosphate pyrophosphatase: maf; UTP pyrophosphatase: PARC_a2578.
  CTP => CMP. CTP + H2O <=> CMP + Diphosphate (R00515, EC 3.6.1.9, 3.6.1.-). Catalysed by nucleoside triphosphate diphosphatase: mazG; nucleoside triphosphate pyrophosphatase: maf.
  Guanosine <=> GMP. ATP + Guanosine <=> ADP + GMP (R01228, EC 2.7.1.73). Catalysed by inosine kinase: gsk.
  XTP => Xanthosine 5'-phosphate. XTP + H2O <=> Xanthosine 5'-phosphate + Diphosphate (R02720, EC 3.6.1.66). Catalysed by XTP/dITP diphosphohydrolase: rdgB (PARC_a3413).
  dIDP <=> dITP. ATP + dIDP <=> ADP + dITP (R03530, EC 2.7.4.6). Catalysed by nucleoside-diphosphate kinase: ndk.
  dITP => 2'-Deoxyinosine 5'-phosphate. dITP + H2O <=> 2'-Deoxyinosine 5'-phosphate + Diphosphate (R03531, EC 3.6.1.66). Catalysed by XTP/dITP diphosphohydrolase: rdgB.
  2'-Deoxyinosine 5'-phosphate => Deoxyinosine. 2'-Deoxyinosine 5'-phosphate + H2O <=> Deoxyinosine + Orthophosphate (R12958, EC 3.1.3.5). Catalysed by 5'/3'-nucleotidase: surE; 5'-nucleotidase / UDP-sugar diphosphatase: PARC_a2891, ushA.
  Deoxyinosine <=> Hypoxanthine. Deoxyinosine + Orthophosphate <=> Hypoxanthine + 2-Deoxy-D-ribose 1-phosphate (R02748, EC 2.4.2.1). Catalysed by purine-nucleoside phosphorylase: deoD.
  XTP => XDP. XTP + H2O <=> XDP + Orthophosphate (R12589, EC 3.6.1.73). Catalysed by inosine/xanthosine triphosphatase: PARC_a0745.
  ITP => IDP. ITP + H2O <=> IDP + Orthophosphate (R00719, EC 3.6.1.73). Catalysed by inosine/xanthosine triphosphatase: PARC_a0745.
  IDP <=> ITP. ATP + IDP <=> ADP + ITP (R00722, EC 2.7.4.6). Catalysed by nucleoside-diphosphate kinase: ndk.
  dAMP <=> dADP. ATP + dAMP <=> ADP + dADP (R01547, EC 2.7.4.3). Catalysed by adenylate kinase: adk.
  dAMP => Deoxyadenosine. dAMP + H2O <=> Deoxyadenosine + Orthophosphate (R02088, EC 3.1.3.5). Catalysed by 5'/3'-nucleotidase: surE; 5'-nucleotidase / UDP-sugar diphosphatase: PARC_a2891, ushA.
  Deoxyadenosine => Deoxyinosine. Deoxyadenosine + H2O <=> Deoxyinosine + Ammonia (R02556, EC 3.5.4.4). Catalysed by adenosine deaminase: add.
  Deoxyadenosine <=> Adenine. Deoxyadenosine + Orthophosphate <=> Adenine + 2-Deoxy-D-ribose 1-phosphate (R02557, EC 2.4.2.1). Catalysed by purine-nucleoside phosphorylase: deoD.

## Modules complete in this genome
  Adenine ribonucleotide biosynthesis, IMP => ADP,ATP (M00049)
  Guanine ribonucleotide biosynthesis, IMP => GDP,GTP (M00050)
  Pyrimidine ribonucleotide biosynthesis, UMP => UDP/UTP,CDP/CTP (M00052)
  Deoxyribonucleotide biosynthesis, ADP/GDP/CDP/UDP => dATP/dGTP/dCTP/dUTP (M00053)
  Guanine ribonucleotide degradation, GMP => Urate (M00959)
  Adenine ribonucleotide degradation, AMP => Urate (M00958)
